Citrate cycle (TCA cycle) - Rhodopseudomonas palustris HaA2
KEGG pathway rpb00020
Organism: Rhodopseudomonas palustris HaA2 (Prokaryotes > Bacteria > Alphaproteobacteria > Rhodopseudomonas)
The steps and any description are KEGG's general ones. This genome's genes are matched to them by orthology.
Class: Metabolism > Carbohydrate metabolism

The citrate cycle (TCA cycle, Krebs cycle) is an important aerobic pathway for the final steps of the oxidation of carbohydrates and fatty acids. The cycle starts with acetyl-CoA, the activated form of acetate, derived from glycolysis and pyruvate oxidation for carbohydrates and from beta oxidation of fatty acids. The two-carbon acetyl group in acetyl-CoA is transferred to the four-carbon compound of oxaloacetate to form the six-carbon compound of citrate. In a series of reactions two carbons in citrate are oxidized to CO2 and the reaction pathway supplies NADH for use in the oxidative phosphorylation and other metabolic processes. The pathway also supplies important precursor metabolites including 2-oxoglutarate. At the end of the cycle the remaining four-carbon part is transformed back to oxaloacetate. According to the genome sequence data, many organisms seem to lack genes for the full cycle, but contain genes for specific segments.

Citrate cycle (TCA cycle, Krebs cycle) (module M00009, complete in this genome):
(1) Acetyl-CoA + Oxaloacetate <=> Citrate. Citrate + CoA <=> Acetyl-CoA + H2O + Oxaloacetate (R00351, EC 2.3.3.1). Catalysed by citrate synthase: RPB_2813.
(2) Citrate <=> Isocitrate. Citrate <=> cis-Aconitate + H2O (R01325, EC 4.2.1.3). Catalysed by aconitate hydratase A / 2-methylisocitrate dehydratase: RPB_0291. Then: Isocitrate <=> cis-Aconitate + H2O (R01900, EC 4.2.1.3). Catalysed by aconitate hydratase A / 2-methylisocitrate dehydratase: RPB_0291. Alternatively: Citrate <=> Isocitrate (R01324, EC 4.2.1.3). Catalysed by aconitate hydratase A / 2-methylisocitrate dehydratase: RPB_0291.
(3) Isocitrate => 2-Oxoglutarate. Isocitrate + NADP+ <=> Oxalosuccinate + NADPH + H+ (R01899, EC 1.1.1.42). Catalysed by isocitrate dehydrogenase: RPB_3732. Then: Oxalosuccinate <=> 2-Oxoglutarate + CO2 (R00268, EC 1.1.1.42). Catalysed by isocitrate dehydrogenase: RPB_3732. Alternatively: Isocitrate + NADP+ <=> 2-Oxoglutarate + CO2 + NADPH + H+ (R00267, EC 1.1.1.42). Catalysed by isocitrate dehydrogenase: RPB_3732.
(4) 2-Oxoglutarate + Enzyme N6-(lipoyl)lysine => [Dihydrolipoyllysine-residue succinyltransferase] S-succinyldihydrolipoyllysine. 2-Oxoglutarate + Thiamin diphosphate <=> 3-Carboxy-1-hydroxypropyl-ThPP + CO2 (R00621, EC 1.2.4.2). Catalysed by 2-oxoglutarate dehydrogenase E1 component: RPB_0278. Then: 3-Carboxy-1-hydroxypropyl-ThPP + Enzyme N6-(lipoyl)lysine <=> [Dihydrolipoyllysine-residue succinyltransferase] S-succinyldihydrolipoyllysine + Thiamin diphosphate (R03316, EC 1.2.4.2). Catalysed by 2-oxoglutarate dehydrogenase E1 component: RPB_0278. Alternatively: 2-Oxoglutarate + Enzyme N6-(lipoyl)lysine <=> [Dihydrolipoyllysine-residue succinyltransferase] S-succinyldihydrolipoyllysine + CO2 (R01700, EC 1.2.4.2). Catalysed by 2-oxoglutarate dehydrogenase E1 component: RPB_0278.
(5) [Dihydrolipoyllysine-residue succinyltransferase] S-succinyldihydrolipoyllysine <=> Succinyl-CoA + Enzyme N6-(dihydrolipoyl)lysine. Succinyl-CoA + Enzyme N6-(dihydrolipoyl)lysine <=> CoA + [Dihydrolipoyllysine-residue succinyltransferase] S-succinyldihydrolipoyllysine (R02570, EC 2.3.1.61). Catalysed by 2-oxoglutarate dehydrogenase E2 component (dihydrolipoamide succinyltransferase): RPB_0277.
(6) Enzyme N6-(dihydrolipoyl)lysine <=> Enzyme N6-(lipoyl)lysine. Enzyme N6-(dihydrolipoyl)lysine + NAD+ <=> Enzyme N6-(lipoyl)lysine + NADH + H+ (R07618, EC 1.8.1.4). Catalysed by dihydrolipoyl dehydrogenase: RPB_0274, RPB_2766.
* Alternative to steps 4-5: 2-Oxoglutarate <=> Succinyl-CoA. 2 Reduced ferredoxin + Succinyl-CoA + CO2 + 2 H+ <=> 2 Oxidized ferredoxin + 2-Oxoglutarate + CoA (R01197, EC 1.2.7.11, 1.2.7.3). Catalysed by 2-oxoglutarate/2-oxoacid ferredoxin oxidoreductase subunit alpha: RPB_1234; 2-oxoglutarate/2-oxoacid ferredoxin oxidoreductase subunit beta: RPB_1235; 2-oxoglutarate ferredoxin oxidoreductase subunit gamma: RPB_1236.
(7) Succinyl-CoA <=> Succinate. ATP + Succinate + CoA <=> ADP + Orthophosphate + Succinyl-CoA (R00405, EC 6.2.1.5). Catalysed by succinyl-CoA synthetase alpha subunit: RPB_0279; succinyl-CoA synthetase beta subunit: RPB_0280. Alternatively: Succinyl-CoA + Acetate <=> Acetyl-CoA + Succinate (R10343, EC 2.8.3.18). Catalysed by succinyl-CoA:acetate CoA-transferase: RPB_0503.
(8) Succinate <=> Fumarate. Quinone + Succinate <=> Hydroquinone + Fumarate (R02164, EC 1.3.5.1). Catalysed by succinate dehydrogenase flavoprotein subunit: RPB_0325; succinate dehydrogenase iron-sulfur subunit: RPB_0324; succinate dehydrogenase cytochrome b subunit: RPB_0327; succinate dehydrogenase membrane anchor subunit: RPB_0326.
(9) Fumarate <=> (S)-Malate. (S)-Malate <=> Fumarate + H2O (R01082, EC 4.2.1.2). Catalysed by fumarate hydratase, class I: RPB_3762; fumarate hydratase, class II: RPB_2030.
(10) (S)-Malate <=> Oxaloacetate. (S)-Malate + NAD+ <=> Oxaloacetate + NADH + H+ (R00342, EC 1.1.1.37). Catalysed by malate dehydrogenase: RPB_0281.

Pyruvate oxidation, pyruvate => acetyl-CoA (module M00307, complete in this genome):
(1) Pyruvate + Thiamin diphosphate => 2-(alpha-Hydroxyethyl)thiamine diphosphate. Pyruvate + Thiamin diphosphate <=> 2-(alpha-Hydroxyethyl)thiamine diphosphate + CO2 (R00014, EC 1.2.4.1). Catalysed by pyruvate dehydrogenase E1 component subunit alpha: RPB_2771; pyruvate dehydrogenase E1 component subunit beta: RPB_2770; pyruvate dehydrogenase E1 component: RPB_3251.
(2) 2-(alpha-Hydroxyethyl)thiamine diphosphate + Enzyme N6-(lipoyl)lysine <=> [Dihydrolipoyllysine-residue acetyltransferase] S-acetyldihydrolipoyllysine + Thiamin diphosphate (R03270, EC 1.2.4.1). Catalysed by pyruvate dehydrogenase E1 component subunit alpha: RPB_2771; pyruvate dehydrogenase E1 component subunit beta: RPB_2770; pyruvate dehydrogenase E1 component: RPB_3251.
(3) [Dihydrolipoyllysine-residue acetyltransferase] S-acetyldihydrolipoyllysine <=> Acetyl-CoA + Enzyme N6-(dihydrolipoyl)lysine. Acetyl-CoA + Enzyme N6-(dihydrolipoyl)lysine <=> CoA + [Dihydrolipoyllysine-residue acetyltransferase] S-acetyldihydrolipoyllysine (R02569, EC 2.3.1.12). Catalysed by pyruvate dehydrogenase E2 component (dihydrolipoyllysine-residue acetyltransferase): RPB_2768.
* Alternative to steps 1-3: Pyruvate => Acetyl-CoA. Pyruvate + CoA + NAD+ <=> Acetyl-CoA + CO2 + NADH + H+ (R00209, EC 1.2.1.104). Catalysed by pyruvate dehydrogenase E1 component subunit alpha: RPB_2771; pyruvate dehydrogenase E1 component subunit beta: RPB_2770; pyruvate dehydrogenase E1 component: RPB_3251; dihydrolipoyl dehydrogenase: RPB_0274, RPB_2766; pyruvate dehydrogenase E2 component (dihydrolipoyllysine-residue acetyltransferase): RPB_2768. Alternatively: 2 Reduced ferredoxin + Acetyl-CoA + CO2 + 2 H+ <=> 2 Oxidized ferredoxin + Pyruvate + CoA (R01196, EC 1.2.7.1, 1.2.7.11). Catalysed by 2-oxoglutarate/2-oxoacid ferredoxin oxidoreductase subunit alpha: RPB_1234; 2-oxoglutarate/2-oxoacid ferredoxin oxidoreductase subunit beta: RPB_1235; pyruvate-ferredoxin/flavodoxin oxidoreductase: RPB_0851. Alternatively: Pyruvate + CoA + Oxidized flavodoxin <=> Acetyl-CoA + CO2 + Reduced flavodoxin (R10866, EC 1.2.8.1). Catalysed by pyruvate-ferredoxin/flavodoxin oxidoreductase: RPB_0851.
(4) Enzyme N6-(dihydrolipoyl)lysine <=> Enzyme N6-(lipoyl)lysine. Reaction R07618 (RPB_0274, RPB_2766), as in step 6 of module M00009.

Further reactions:
* Oxaloacetate => Phosphoenolpyruvate. ATP + Oxaloacetate <=> ADP + Phosphoenolpyruvate + CO2 (R00341, EC 4.1.1.49). Catalysed by phosphoenolpyruvate carboxykinase (ATP): RPB_0461.

Modules complete in this genome:
* Citrate cycle, first carbon oxidation, oxaloacetate => 2-oxoglutarate (M00010)
* Citrate cycle, second carbon oxidation, 2-oxoglutarate => oxaloacetate (M00011)
* Gluconeogenesis, oxaloacetate => fructose-6P (M00003)
* Citrate cycle (TCA cycle, Krebs cycle) (M00009)
* Pyruvate oxidation, pyruvate => acetyl-CoA (M00307)
